1393034.3 (emmamglass/ProbioticsAndWomensHealth): genome-scale metabolic model of Atopobium deltae
File 1393034.3.sbml in the GitHub repository emmamglass/ProbioticsAndWomensHealth.

The model has 649 reactions, 739 metabolites and 398 genes. Metabolites by compartment: cytosol 694, extracellular 45.
The model file names no subsystems; reactions are grouped by the subsystem or pathway that their identifiers have in BiGG, VMH, KEGG or MetaCyc, so a group may be only a fragment of its pathway.

Subsystems (reactions, genes):
- Reactions with no subsystem: 74, 43
- Purine metabolism: 63, 54
- Exchange and demand reactions: 46, 0
- Transport: 40, 0
- Pyrimidine metabolism: 32, 31
- Cysteine and methionine metabolism: 22, 13
- Metabolism of xenobiotics by cytochrome P450: 20, 3
- Glycolysis / Gluconeogenesis: 18, 22
- Phenylalanine, tyrosine and tryptophan biosynthesis: 16, 16
- One carbon pool by folate: 15, 9
- Nicotinate and nicotinamide metabolism: 14, 18
- Galactose metabolism: 14, 11
- Pentose phosphate pathway: 12, 18
- Arginine and proline metabolism: 11, 11
- Folate biosynthesis: 11, 6
- Pantothenate and CoA biosynthesis: 11, 8
- Terpenoid backbone biosynthesis: 10, 9
- Porphyrin and chlorophyll metabolism: 10, 12
- Amino sugar and nucleotide sugar metabolism: 9, 7
- Glycerophospholipid metabolism: 9, 6
- Alanine, aspartate and glutamate metabolism: 9, 12
- Fructose and mannose metabolism: 8, 17
- Peptidoglycan biosynthesis: 7, 8
- Glycine, serine and threonine metabolism: 7, 10
- Pentose and glucuronate interconversions: 7, 7
- Ubiquinone and other terpenoid-quinone biosynthesis: 7, 4
- Pyruvate metabolism: 6, 8
- Glycerolipid metabolism: 6, 8
- Phenylalanine metabolism: 6, 7
- Lysine biosynthesis: 5, 6
- Drug metabolism - other enzymes: 5, 3
- Selenocompound metabolism: 5, 13
- Vitamin B6 metabolism: 5, 2
- Streptomycin biosynthesis: 5, 5
- Thiamine metabolism: 4, 5
- Riboflavin metabolism: 4, 6
- Drug metabolism - cytochrome P450: 4, 3
- Valine, leucine and isoleucine degradation: 4, 2
- Sphingolipid metabolism: 4, 4
- Propanoate metabolism: 4, 6
- Aminobenzoate degradation: 4, 4
- Sulfur metabolism: 4, 2
- Glutathione metabolism: 3, 5
- Methane metabolism: 3, 6
- Biotin metabolism: 3, 3
- N-Glycan biosynthesis: 3, 2
- D-Glutamine and D-glutamate metabolism: 3, 3
- Starch and sucrose metabolism: 3, 3
- Glyoxylate and dicarboxylate metabolism: 3, 3
- Carbon fixation in photosynthetic organisms: 2, 7
- Valine, leucine and isoleucine biosynthesis: 2, 1
- Ascorbate and aldarate metabolism: 2, 6
- Nitrogen metabolism: 2, 4
- Chloroalkane and chloroalkene degradation: 2, 5
- Naphthalene degradation: 2, 3
- Butirosin and neomycin biosynthesis: 2, 1
- Lipopolysaccharide biosynthesis: 2, 2
- D-Alanine metabolism: 2, 3
- Taurine and hypotaurine metabolism: 2, 3
- Caprolactam degradation: 2, 2
- Histidine metabolism: 2, 3
- archaetidylserine and archaetidylethanolamine biosynthesis: 2, 0
- glycerol degradation V: 1, 3
- Fatty Acid Degradation: 1, 3
- Tyrosine metabolism: 1, 3
- Retinol metabolism: 1, 2
- molybdenum cofactor biosynthesis: 1, 2
- Steroid hormone biosynthesis: 1, 1
- Citrate cycle (TCA cycle): 1, 2
- Biosynthesis of ansamycins: 1, 5
- Penicillin and cephalosporin biosynthesis: 1, 2
- Limonene and pinene degradation: 1, 1
- Styrene degradation: 1, 1
- Tryptophan metabolism: 1, 1
- Butanoate metabolism: 1, 1
- enterobacterial common antigen biosynthesis: 1, 2
- beta-Alanine metabolism: 1, 1
- citrate lyase activation: 1, 1
- iron reduction and absorption: 1, 0
- nitrite-dependent anaerobic methane oxidation: 1, 0
- Lysine degradation: 1, 0
- formaldehyde assimilation I (serine pathway): 1, 0
- 4-aminophenol degradation: 1, 0
- nitrogen fixation II (flavodoxin): 1, 0
- Tropane, piperidine and pyridine alkaloid biosynthesis: 1, 0
- L-lysine degradation XI (mammalian): 1, 0
- assimilatory sulfate reduction II: 1, 0

Biomass reaction Biomass Reaction: 0.4 Protein biosynthesis + 0.15 RNA transcription + 0.05 DNA replication + 0.05 Lipid + 0.2 Cofactor Pool + 20 H2O + 20 ATP => Biomass + 20 ADP + 20 Phosphate